A KEGG organism pathway
Organism: Yersinia pestis Harbin35 (Prokaryotes > Bacteria > Enterobacteria > Yersinia)
The steps and any description are KEGG's general ones. This genome's genes are matched to them by orthology.

Reaction sequence 1
Step 1: L-Aspartate => 4-Phospho-L-aspartate. ATP + L-Aspartate <=> ADP + 4-Phospho-L-aspartate (R00480, EC 2.7.2.4). Catalysed by aspartate kinase: CH55_2841; bifunctional aspartokinase / homoserine dehydrogenase 1: CH55_2348; bifunctional aspartokinase / homoserine dehydrogenase 2: CH55_3072.
Step 2: 4-Phospho-L-aspartate => L-Aspartate 4-semialdehyde. L-Aspartate 4-semialdehyde + Orthophosphate + NADP+ <=> 4-Phospho-L-aspartate + NADPH + H+ (R02291, EC 1.2.1.11). Catalysed by aspartate-semialdehyde dehydrogenase: asd (CH55_2628).
Step 3: L-Aspartate 4-semialdehyde => (2S,4S)-4-Hydroxy-2,3,4,5-tetrahydrodipicolinate. L-Aspartate 4-semialdehyde + Pyruvate <=> (2S,4S)-4-Hydroxy-2,3,4,5-tetrahydrodipicolinate + H2O (R10147, EC 4.3.3.7). Catalysed by 4-hydroxy-tetrahydrodipicolinate synthase: dapA (CH55_4004).
Step 4: (2S,4S)-4-Hydroxy-2,3,4,5-tetrahydrodipicolinate => 2,3,4,5-Tetrahydrodipicolinate. 2,3,4,5-Tetrahydrodipicolinate + NAD+ + H2O <=> (2S,4S)-4-Hydroxy-2,3,4,5-tetrahydrodipicolinate + NADH + H+ (R04198, EC 1.17.1.8). Catalysed by 4-hydroxy-tetrahydrodipicolinate reductase: dapB (CH55_2327). Alternatively: 2,3,4,5-Tetrahydrodipicolinate + NADP+ + H2O <=> (2S,4S)-4-Hydroxy-2,3,4,5-tetrahydrodipicolinate + NADPH + H+ (R04199, EC 1.17.1.8). Catalysed by 4-hydroxy-tetrahydrodipicolinate reductase: dapB.
Step 5: 2,3,4,5-Tetrahydrodipicolinate => N-Succinyl-2-L-amino-6-oxoheptanedioate. Succinyl-CoA + 2,3,4,5-Tetrahydrodipicolinate + H2O <=> CoA + N-Succinyl-2-L-amino-6-oxoheptanedioate (R04365, EC 2.3.1.117). Catalysed by 2,3,4,5-tetrahydropyridine-2,6-dicarboxylate N-succinyltransferase: dapD (CH55_3791).
Step 6: N-Succinyl-2-L-amino-6-oxoheptanedioate <=> N-Succinyl-LL-2,6-diaminoheptanedioate. N-Succinyl-LL-2,6-diaminoheptanedioate + 2-Oxoglutarate <=> N-Succinyl-2-L-amino-6-oxoheptanedioate + L-Glutamate (R04475, EC 2.6.1.17). Catalysed by acetylornithine/N-succinyldiaminopimelate aminotransferase: astC (CH55_2913).
Step 7: N-Succinyl-LL-2,6-diaminoheptanedioate => LL-2,6-Diaminoheptanedioate. N-Succinyl-LL-2,6-diaminoheptanedioate + H2O <=> Succinate + LL-2,6-Diaminoheptanedioate (R02734, EC 3.5.1.18). Catalysed by succinyl-diaminopimelate desuccinylase: dapE (CH55_4015).
Step 8: LL-2,6-Diaminoheptanedioate <=> meso-2,6-Diaminoheptanedioate (R02735, EC 5.1.1.7). Catalysed by diaminopimelate epimerase: dapF (CH55_3170).
Step 9: meso-2,6-Diaminoheptanedioate => L-Lysine. meso-2,6-Diaminoheptanedioate <=> L-Lysine + CO2 (R00451, EC 4.1.1.20). Catalysed by diaminopimelate decarboxylase: lysA (CH55_3746).

Further reactions
- meso-2,6-Diaminoheptanedioate => UDP-N-acetylmuramoyl-L-alanyl-gamma-D-glutamyl-meso-2,6-diaminopimelate. ATP + UDP-N-acetylmuramoyl-L-alanyl-D-glutamate + meso-2,6-Diaminoheptanedioate <=> ADP + Orthophosphate + UDP-N-acetylmuramoyl-L-alanyl-gamma-D-glutamyl-meso-2,6-diaminopimelate (R02788, EC 6.3.2.13). Catalysed by UDP-N-acetylmuramoyl-L-alanyl-D-glutamate--2,6-diaminopimelate ligase: murE (CH55_2287).
- UDP-N-acetylmuramoyl-L-alanyl-gamma-D-glutamyl-meso-2,6-diaminopimelate => UDP-N-acetylmuramoyl-L-alanyl-D-glutamyl-6-carboxy-L-lysyl-D-alanyl-D-alanine. ATP + UDP-N-acetylmuramoyl-L-alanyl-gamma-D-glutamyl-meso-2,6-diaminopimelate + D-Alanyl-D-alanine <=> ADP + Orthophosphate + UDP-N-acetylmuramoyl-L-alanyl-D-glutamyl-6-carboxy-L-lysyl-D-alanyl-D-alanine (R04617, EC 6.3.2.10). Catalysed by UDP-N-acetylmuramoyl-tripeptide--D-alanyl-D-alanine ligase: murF (CH55_2288).
- L-Homoserine <=> L-Aspartate 4-semialdehyde. L-Homoserine + NAD+ <=> L-Aspartate 4-semialdehyde + NADH + H+ (R01773, EC 1.1.1.3). Catalysed by bifunctional aspartokinase / homoserine dehydrogenase 1: CH55_2348; bifunctional aspartokinase / homoserine dehydrogenase 2: CH55_3072.
- L-Homoserine <=> L-Aspartate 4-semialdehyde. L-Homoserine + NADP+ <=> L-Aspartate 4-semialdehyde + NADPH + H+ (R01775, EC 1.1.1.3). Catalysed by bifunctional aspartokinase / homoserine dehydrogenase 1: CH55_2348; bifunctional aspartokinase / homoserine dehydrogenase 2: CH55_3072.

This pathway is Lysine biosynthesis - Yersinia pestis Harbin35.
KEGG pathway ypj00300
Class: Metabolism > Amino acid metabolism

Modules complete in this genome
- Lysine biosynthesis, succinyl-DAP pathway, aspartate => lysine (M00016)
